One subsystem of B_producta (DriesClose/Validation-PaRMMoSaHN), a genome-scale metabolic model of an organism or community that the file does not name: 17 reactions and 8 genes.

- NAD + Ethanol <=> H+ + NADH + Acetaldehyde in the cytosol. Ethanol:NAD+ oxidoreductase (EC 1.1.1.1), encoded by OCPOBL_15640.
- NAD + Glycerol <=> H+ + NADH + D-Glyceraldehyde in the cytosol. Glycerol:NAD+ oxidoreductase (EC 1.1.1.1), encoded by OCPOBL_05505 or OCPOBL_15640 or OCPOBL_23490.
- NAD + Retinol <=> H+ + NADH + Retinal in the cytosol. Retinol:NAD+ oxidoreductase (EC 1.1.1.1), encoded by OCPOBL_15640.
- H+ + NADH + Propanal <=> NAD + Optal in the cytosol. Propane-1,3-diol:NAD+ 1-oxidoreductase (EC 1.1.1.1), encoded by OCPOBL_06500 or OCPOBL_08295 or OCPOBL_14770 or OCPOBL_15640 or OCPOBL_18875 or OCPOBL_27465.
- NAD + 2-phenylethanol <=> H+ + NADH + alpha-Tolualdehyde in the cytosol. Phenylethylalcohol:NAD+ oxidoreductase (EC 1.1.1.1), encoded by OCPOBL_15640.
- NAD + Tyrosol <=> H+ + NADH + 4-Hydroxyphenylacetaldehyde in the cytosol. 4-Hydroxyphenylethanol:NAD+ oxidoreductase (EC 1.1.1.1), encoded by OCPOBL_15640.
- NAD + 5beta-Cholestane-3alpha,7alpha,26-triol <=> H+ + NADH + 3alpha,7alpha-Dihydroxy-5beta-cholestan-26-al in the cytosol. rxn03282 (EC 1.1.1.1), encoded by OCPOBL_15640.
- NAD + 3,4-Dihydroxyphenylethyleneglycol <=> H+ + NADH + 3,4-Dihydroxymandelaldehyde in the cytosol. 3,4-Dihydroxyphenylethyleneglycol:NAD+ oxidoreductase (EC 1.1.1.1), encoded by OCPOBL_15640.
- NAD + Isoamyl alcohol <=> H+ + NADH + 3-Methylbutanal in the cytosol. 3-Methylbutanol:NAD(P) oxidoreductase (EC 1.1.1.1), encoded by OCPOBL_15640.
- NAD + 1-Naphthalenemethanol <=> H+ + NADH + 1-Naphthaldehyde in the cytosol. 1-hydroxymethylnaphthalene:NAD+ oxidoreductase (EC 1.1.1.1), encoded by OCPOBL_15640.
- NAD + (2-Naphthyl)methanol <=> H+ + NADH + 2-Naphthaldehyde in the cytosol. (2-naphthyl)methanol:NAD+ oxidoreductase (EC 1.1.1.1), encoded by OCPOBL_15640.
- H+ + NADH + Chloral hydrate => H2O + NAD + Trichloroethanol in the cytosol. Trichloroethanol:NAD+ oxidoreductase (EC 1.1.1.1), encoded by OCPOBL_15640.
- H+ + NADH + Aldophosphamide <=> NAD + Alcophosphamide in the cytosol. alcophosphamide:NAD+ oxidoreductase (EC 1.1.1.1), encoded by OCPOBL_15640.
- NAD + 2-Phenyl-1,3-propanediol monocarbamate <=> H+ + NADH + 3-Carbamoyl-2-phenylpropionaldehyde in the cytosol. 2-phenyl-1,3-propanediol monocarbamate:NAD+ oxidoreductase (EC 1.1.1.1), encoded by OCPOBL_15640.
- NAD + 4-Hydroxy-5-phenyltetrahydro-1,3-oxazin-2-one <=> H+ + NADH + 5-Phenyl-1,3-oxazinane-2,4-dione in the cytosol. 4-hydroxy-5-phenyltetrahydro-1,3-oxazin-2-one:NAD+ oxidoreductase (EC 1.1.1.1), encoded by OCPOBL_15640.
- NAD + trans-3-Chloro-2-propene-1-ol <=> H+ + NADH + 3-Chloroallyl aldehyde in the cytosol. trans-3-Chloro-2-propene-1-ol:NAD+ oxidoreductase (EC 1.1.1.1), encoded by OCPOBL_15640.
- NAD + cis-3-Chloro-2-propene-1-ol <=> H+ + NADH + cis-3-Chloroallyl aldehyde in the cytosol. cis-3-Chloro-2-propene-1-ol:NAD+ oxidoreductase (EC 1.1.1.1), encoded by OCPOBL_15640.

Subsystem: acetaldehyde biosynthesis I